One subsystem of Lactobacillus casei UCD174 (Tjmoutinho/Lactobacillus), a genome-scale metabolic model of Lacticaseibacillus casei UCD174: 14 reactions and 16 genes.
The model file names no subsystems; reactions are grouped by the subsystem or pathway that their identifiers have in BiGG, VMH, KEGG or MetaCyc, so a group may be only a fragment of its pathway.

1. CDP-3,6-dideoxy-D-glucose 2-epimerase, EC 5.1.3.10
   CDPparatose <-> CDPtyvelose  (cytosol)
   Genes: 1051659_._3_._peg_._2266

2. N-Acetyl-D-glucosamine 1-phosphate 1,6-phosphomutase, EC 5.4.2.3
   N-Acetyl-D-glucosamine 6-phosphate <-> N-Acetyl-D-glucosamine1-phosphate  (cytosol)
   Genes: 1051659_._3_._peg_._2644 or 1051659_._3_._peg_._377

3. UTP:N-acetyl-alpha-D-glucosamine-1-phosphate uridylyltransferase, EC 2.7.7.23
   UTP + N-Acetyl-D-glucosamine1-phosphate <-> PPi + UDP-N-acetylglucosamine  (cytosol)
   Genes: (1051659_._3_._peg_._2885 and 1051659_._3_._peg_._2885) or 1051659_._3_._peg_._2294

4. UDP-N-acetyl-D-glucosamine 2-epimerase, EC 3.2.1.183, 5.1.3.14
   H2O + UDP-N-acetylglucosamine -> UDP + N-Acetyl-D-mannosamine  (cytosol)
   Genes: 1051659_._3_._peg_._2266

5. ATP:N-acyl-D-mannosamine 6-phosphotransferase, EC 2.7.1.60
   ATP + N-Acetyl-D-mannosamine <-> ADP + H+ + N-Acetylmannosamine 6-phosphate  (cytosol)
   Genes: 1051659_._3_._peg_._3014

6. UDP-N-acetyl-D-glucosamine 4-epimerase, EC 5.1.3.2, 5.1.3.7
   UDP-N-acetylglucosamine <-> UDP-N-acetyl-D-galactosamine  (cytosol)
   Genes: 1051659_._3_._peg_._2271 or 1051659_._3_._peg_._96

7. UDP-N-acetyl-D-glucosamine 2-epimerase, EC 5.1.3.14
   UDP-N-acetylglucosamine <-> UDP-N-acetyl-D-mannosamine  (cytosol)
   Genes: 1051659_._3_._peg_._2266

8. Phosphoenolpyruvate:UDP-N-acetyl-D-glucosamine 1-carboxyvinyl-transferase, EC 2.5.1.7
   UDP-N-acetylglucosamine + Phosphoenolpyruvate <-> Phosphate + UDP-N-acetylglucosamine enolpyruvate  (cytosol)
   Genes: 1051659_._3_._peg_._2870

9. UDP-N-acetylmuramate:NADP+ oxidoreductase, EC 1.1.1.158, 1.3.1.98
   NADP + UDP-MurNAc <-> NADPH + H+ + UDP-N-acetylglucosamine enolpyruvate  (cytosol)
   Genes: 1051659_._3_._peg_._1047

10. N-Acetyl-D-glucosamine-6-phosphate amidohydrolase, EC 3.5.1.25
   H2O + N-Acetyl-D-glucosamine 6-phosphate <-> Acetate + D-Glucosamine phosphate  (cytosol)
   Genes: 1051659_._3_._peg_._1977 or 1051659_._3_._peg_._397

11. D-glucosamine-6-phosphate aminohydrolase (ketol isomerizing), EC 3.5.99.6
   H2O + D-Glucosamine phosphate -> NH3 + D-fructose-6-phosphate  (cytosol)
   Genes: 1051659_._3_._peg_._10

12. D-Glucosamine 1-phosphate 1,6-phosphomutase, EC 5.4.2.10
   D-Glucosamine1-phosphate <-> D-Glucosamine phosphate  (cytosol)
   Genes: 1051659_._3_._peg_._1070 or 1051659_._3_._peg_._987

13. Acetyl-CoA:D-glucosamine-1-phosphate N-acetyltransferase, EC 2.3.1.157
   Acetyl-CoA + D-Glucosamine1-phosphate -> CoA + H+ + N-Acetyl-D-glucosamine1-phosphate  (cytosol)
   Genes: 1051659_._3_._peg_._2885 and 1051659_._3_._peg_._2885

14. ATP:D-galacturonate 1-phosphotransferase, EC 2.7.1.44
   ATP + D-Galacturonate <-> ADP + H+ + D-Galacturonate 1-phosphate  (cytosol)
   Genes: 1051659_._3_._peg_._1839

Genes: 1051659_._3_._peg_._2266, 1051659_._3_._peg_._2271, 1051659_._3_._peg_._96, 1051659_._3_._peg_._2644, 1051659_._3_._peg_._377, 1051659_._3_._peg_._1977, 1051659_._3_._peg_._397, 1051659_._3_._peg_._3014, 1051659_._3_._peg_._10, 1051659_._3_._peg_._1047, 1051659_._3_._peg_._2870, 1051659_._3_._peg_._2885, 1051659_._3_._peg_._1839, 1051659_._3_._peg_._1070, 1051659_._3_._peg_._987, 1051659_._3_._peg_._2294

Subsystem: Amino sugar and nucleotide sugar metabolism